One subsystem of Lactobacillus helveticus strain MB2-1 (Tjmoutinho/Lactobacillus), a genome-scale metabolic model of Lactobacillus helveticus: 7 reactions and 1 gene.
The model file names no subsystems; reactions are grouped by the subsystem or pathway that their identifiers have in BiGG, VMH, KEGG or MetaCyc, so a group may be only a fragment of its pathway.

- 2-Oxoglutarate + L-Tyrosine <-> L-Glutamate + p-hydroxyphenylpyruvate in the cytosol. L-Tyrosine:2-oxoglutarate aminotransferase (EC 2.6.1.1, 2.6.1.5, 2.6.1.57), encoded by 1587_._23_._peg_._819.
- S-Adenosyl-L-methionine + 2-Octaprenyl-6-methoxy-1,4-benzoquinone -> S-Adenosyl-homocysteine + H+ + 2-Octaprenyl-3-methyl-6-methoxy-1,4-benzoquinone in the cytosol. rxn03397_c (EC 2.1.1.201), no gene assigned.
- NADPH + O2 + H+ + 2-Octaprenyl-3-methyl-6-methoxy-1,4-benzoquinone -> H2O + NADP + 2-Octaprenyl-3-methyl-5-hydroxy-6-methoxy-1,4-benzoquinone in the cytosol. 2-Octaprenyl-3-methyl-6-methoxy-1,4-benzoquinone ,NADPH2:oxygen oxidoreductase (EC 1.14.13.-), no gene assigned.
- S-Adenosyl-L-methionine + 2-Octaprenyl-3-methyl-5-hydroxy-6-methoxy-1,4-benzoquinone -> S-Adenosyl-homocysteine + H+ + Ubiquinone-8 in the cytosol. 3-demethylubiquinone-9 3-o-methyltransferase (EC 2.1.1.64), no gene assigned.
- 4-Hydroxybenzoate + Farnesylfarnesylgeraniol -> PPi + H+ + 3-Octaprenyl-4-hydroxybenzoate in the cytosol. all-trans-octaprenyl-diphosphate:4-hydroxybenzoate 3-octaprenyltransferase (EC 2.5.1.-, 2.5.1.39), no gene assigned.
- H+ + 3-Octaprenyl-4-hydroxybenzoate -> CO2 + 2-Octaprenylphenol in the cytosol. 3-octaprenyl-4-hydroxybenzoate carboxy-lyase (EC 4.1.1.-), no gene assigned.
- S-Adenosyl-L-methionine + 2-Octaprenyl-6-hydroxyphenol -> S-Adenosyl-homocysteine + H+ + 2-Octaprenyl-6-methoxyphenol in the cytosol. S-adenosyl-L-methionine:3-(all-trans-octaprenyl)benzene-1,2-diol 2-O-methyltransferase (EC 2.1.1.222), no gene assigned.

Subsystem: Ubiquinone and other terpenoid-quinone biosynthesis